Metabolic pathways - Streptomyces qaidamensis (part 8 of 10)
KEGG pathway stsi01100
Organism: Streptomyces qaidamensis (Prokaryotes > Bacteria > Actinomycetota > Streptomyces)
The steps and any description are KEGG's general ones. This genome's genes are matched to them by orthology.

[Further reactions]
- Cob(I)yrinate a,c diamide <=> Adenosyl cobyrinate a,c diamide. Cob(I)yrinate a,c diamide + ATP <=> Adenosyl cobyrinate a,c diamide + Triphosphate (R05220, EC 2.5.1.17). Catalysed by cob(I)alamin adenosyltransferase: A4E84_27470; cob(I)alamin adenosyltransferase: A4E84_09340.
- 1-(5'-Phosphoribosyl)-5-amino-4-imidazolecarboxamide <=> 5-Amino-4-imidazolecarboxyamide. 1-(5'-Phosphoribosyl)-5-amino-4-imidazolecarboxamide + Diphosphate <=> 5-Amino-4-imidazolecarboxyamide + 5-Phospho-alpha-D-ribose 1-diphosphate (R04378, EC 2.4.2.7). Catalysed by adenine phosphoribosyltransferase: A4E84_07430.
- Hypoxanthine <=> Adenine. Adenine + H2O <=> Hypoxanthine + Ammonia (R01244, EC 3.5.4.2). Catalysed by adenine deaminase: A4E84_13335.
- Hypoxanthine <=> Deoxyinosine. Deoxyinosine + Orthophosphate <=> Hypoxanthine + 2-Deoxy-D-ribose 1-phosphate (R02748, EC 2.4.2.1). Catalysed by purine-nucleoside phosphorylase: A4E84_25400.
- IMP <=> Hypoxanthine. IMP + Diphosphate <=> Hypoxanthine + 5-Phospho-alpha-D-ribose 1-diphosphate (R01132, EC 2.4.2.8). Catalysed by hypoxanthine phosphoribosyltransferase: A4E84_22680.
- IMP <=> GMP. IMP + Ammonia + NADP+ <=> GMP + NADPH + H+ (R01134, EC 1.7.1.7). Catalysed by GMP reductase: A4E84_07185.
- Dimethylallyl diphosphate <=> tRNA containing 6-isopentenyladenosine. Dimethylallyl diphosphate + tRNA adenine <=> Diphosphate + tRNA containing 6-isopentenyladenosine (R01122, EC 2.5.1.75). Catalysed by tRNA dimethylallyltransferase: A4E84_29570.
- 3-Methyl-2-oxobutanoic acid <=> L-Valine. L-Valine + Pyruvate <=> 3-Methyl-2-oxobutanoic acid + L-Alanine (R01215, EC 2.6.1.66). Catalysed by alanine-synthesizing transaminase: A4E84_25710, A4E84_32235.
- 3-Methyl-2-oxobutanoic acid <=> L-Valine. L-Valine + H2O + NAD+ <=> 3-Methyl-2-oxobutanoic acid + Ammonia + NADH + H+ (R01434, EC 1.4.1.23). Catalysed by valine dehydrogenase (NAD+): A4E84_19130.
- 3-Methyl-2-oxobutanoic acid <=> [Dihydrolipoyllysine-residue (2-methylpropanoyl)transferase] S-(2-methylpropanoyl)dihydrolipoyllysine. 3-Methyl-2-oxobutanoic acid + Enzyme N6-(lipoyl)lysine <=> [Dihydrolipoyllysine-residue (2-methylpropanoyl)transferase] S-(2-methylpropanoyl)dihydrolipoyllysine + CO2 (R01701, EC 1.2.4.4). Catalysed by 2-oxoisovalerate dehydrogenase E1 component subunit alpha: A4E84_20690, A4E84_20755; 2-oxoisovalerate dehydrogenase E1 component subunit beta: A4E84_20695, A4E84_20760.
- 2-Oxobutanoate <=> 2-(alpha-Hydroxypropyl)thiamine diphosphate. 2-Oxobutanoate + Thiamin diphosphate <=> 2-(alpha-Hydroxypropyl)thiamine diphosphate + CO2 (R10996, EC 1.2.4.4). Catalysed by 2-oxoisovalerate dehydrogenase E1 component subunit alpha: A4E84_20690, A4E84_20755; 2-oxoisovalerate dehydrogenase E1 component subunit beta: A4E84_20695, A4E84_20760.
- 2-(alpha-Hydroxypropyl)thiamine diphosphate <=> Enzyme N6-(S-propyldihydrolipoyl)lysine. 2-(alpha-Hydroxypropyl)thiamine diphosphate + Enzyme N6-(lipoyl)lysine <=> Enzyme N6-(S-propyldihydrolipoyl)lysine + Thiamin diphosphate (R10997, EC 1.2.4.4). Catalysed by 2-oxoisovalerate dehydrogenase E1 component subunit alpha: A4E84_20690, A4E84_20755; 2-oxoisovalerate dehydrogenase E1 component subunit beta: A4E84_20695, A4E84_20760.
- (S)-3-Methyl-2-oxopentanoic acid <=> [Dihydrolipoyllysine-residue (2-methylpropanoyl)transferase] S-(2-methylbutanoyl)dihydrolipoyllysine. (S)-3-Methyl-2-oxopentanoic acid + Enzyme N6-(lipoyl)lysine <=> [Dihydrolipoyllysine-residue (2-methylpropanoyl)transferase] S-(2-methylbutanoyl)dihydrolipoyllysine + CO2 (R04225, EC 1.2.4.4). Catalysed by 2-oxoisovalerate dehydrogenase E1 component subunit alpha: A4E84_20690, A4E84_20755; 2-oxoisovalerate dehydrogenase E1 component subunit beta: A4E84_20695, A4E84_20760.
- (S)-2-Methylbutanoyl-CoA <=> [Dihydrolipoyllysine-residue (2-methylpropanoyl)transferase] S-(2-methylbutanoyl)dihydrolipoyllysine. (S)-2-Methylbutanoyl-CoA + Enzyme N6-(dihydrolipoyl)lysine <=> CoA + [Dihydrolipoyllysine-residue (2-methylpropanoyl)transferase] S-(2-methylbutanoyl)dihydrolipoyllysine (R03174, EC 2.3.1.168). Catalysed by 2-oxoisovalerate dehydrogenase E2 component (dihydrolipoyl transacylase): A4E84_20700, A4E84_20765.
- alpha-D-Glucose <=> D-Fructose (R00878, EC 5.3.1.5). Catalysed by xylose isomerase: A4E84_05835.
- D-Fructose <=> D-Fructose 6-phosphate. ATP + D-Fructose <=> ADP + D-Fructose 6-phosphate (R00760, EC 2.7.1.4). Catalysed by fructokinase: A4E84_09960, A4E84_30280.
- D-Fructose 1-phosphate <=> Glycerone phosphate. D-Fructose 1-phosphate <=> Glycerone phosphate + D-Glyceraldehyde (R02568, EC 4.1.2.13). Catalysed by fructose-bisphosphate aldolase, class II: A4E84_04620, A4E84_21805; fructose-bisphosphate aldolase, class I: A4E84_02990.
- D-Fructose 1-phosphate <=> D-Fructose 1,6-bisphosphate. ATP + D-Fructose 1-phosphate <=> ADP + D-Fructose 1,6-bisphosphate (R13203, EC 2.7.1.56). Catalysed by 1-phosphofructokinase: A4E84_16820.
- D-Fructose <=> D-Fructose 1-phosphate. Protein N(pi)-phospho-L-histidine + D-Fructose <=> Protein histidine + D-Fructose 1-phosphate (R03232, EC 2.7.1.202). Catalysed by fructose PTS system EIIBC or EIIC component: A4E84_16815.
- alpha-D-Glucose <=> beta-D-Glucose (R01602, EC 5.1.3.3). Catalysed by aldose 1-epimerase: A4E84_12470, A4E84_12555, A4E84_21795.
- beta-D-Glucose <=> beta-D-Glucose 6-phosphate. ATP + beta-D-Glucose <=> ADP + beta-D-Glucose 6-phosphate (R01600, EC 2.7.1.2). Catalysed by glucokinase: A4E84_05025, A4E84_10975, A4E84_18080, A4E84_32435.
- beta-D-Glucose <=> beta-D-Glucose 6-phosphate. Polyphosphate + beta-D-Glucose <=> Polyphosphate + beta-D-Glucose 6-phosphate (R02187, EC 2.7.1.63). Catalysed by polyphosphate glucokinase: A4E84_26050.
- alpha-D-Glucose 6-phosphate <=> alpha-D-Glucose. Protein N(pi)-phospho-L-histidine + D-Glucose <=> Protein histidine + alpha-D-Glucose 6-phosphate (R02738, EC 2.7.1.199). Catalysed by sugar PTS system EIIA component: A4E84_06825.
- CTP <=> CMP. CTP + H2O <=> CMP + Diphosphate (R00515, EC 3.6.1.-). Catalysed by nucleoside triphosphate pyrophosphatase: A4E84_25430.
- CMP <=> Cytidine. CMP + H2O <=> Cytidine + Orthophosphate (R00511, EC 3.1.3.5). Catalysed by 5'-nucleotidase: A4E84_00240, A4E84_18675; 5'-nucleotidase: A4E84_15015.
- Cytidine <=> Uridine. Cytidine + H2O <=> Uridine + Ammonia (R01878, EC 3.5.4.5). Catalysed by cytidine deaminase: A4E84_25290, A4E84_37950.
- Uracil <=> Cytosine. Cytosine + H2O <=> Uracil + Ammonia (R00974, EC 3.5.4.1). Catalysed by cytosine/creatinine deaminase: A4E84_24040; cytosine/creatinine deaminase: A4E84_23320.
- Uracil <=> Pseudouridine 5'-phosphate. Uracil + D-Ribose 5-phosphate <=> Pseudouridine 5'-phosphate + H2O (R01055, EC 4.2.1.70). Catalysed by pseudouridylate synthase: A4E84_10090.
- CMP <=> Cytidine. ATP + Cytidine <=> ADP + CMP (R00513, EC 2.7.1.48). Catalysed by uridine kinase: A4E84_25365.
- CMP <=> Cytidine. UTP + Cytidine <=> UDP + CMP (R00516). Catalysed by uridine kinase: A4E84_25365.
- CMP <=> Cytidine. GTP + Cytidine <=> GDP + CMP (R00517, EC 2.7.1.48). Catalysed by uridine kinase: A4E84_25365.
- CMP <=> Cytidine. dATP + Cytidine <=> dADP + CMP (R01548). Catalysed by uridine kinase: A4E84_25365.
- CMP <=> Cytidine. dGTP + Cytidine <=> dGDP + CMP (R02091). Catalysed by uridine kinase: A4E84_25365.
- CMP <=> Cytidine. dCTP + Cytidine <=> dCDP + CMP (R02371). Catalysed by uridine kinase: A4E84_25365.
- CMP <=> Cytidine. dUTP + Cytidine <=> dUDP + CMP (R02372). Catalysed by uridine kinase: A4E84_25365.
- CDP <=> CMP. ATP + CMP <=> ADP + CDP (R00512, EC 2.7.4.25). Catalysed by CMP/dCMP kinase: A4E84_08865.
- dCTP <=> dUTP. dCTP + H2O <=> dUTP + Ammonia (R02325, EC 3.5.4.13). Catalysed by dCTP deaminase: A4E84_21645.
- dUDP <=> dUMP. ATP + dUMP <=> ADP + dUDP (R02098, EC 2.7.4.9). Catalysed by dTMP kinase: A4E84_22470.
- D-Proline <=> 1-Pyrroline-2-carboxylate. D-Proline + Oxygen <=> 1-Pyrroline-2-carboxylate + Hydrogen peroxide (R02894, EC 1.4.3.3). Catalysed by D-amino-acid oxidase: A4E84_34650.
- Cadaverine <=> 5-Aminopentanal. Cadaverine + H2O + Oxygen <=> 5-Aminopentanal + Ammonia + Hydrogen peroxide (R06740, EC 1.4.3.21). Catalysed by primary-amine oxidase: A4E84_31285.
- L-Serine <=> Dehydroalanine. L-Serine <=> Dehydroalanine + H2O (R00590, EC 4.3.1.17). Catalysed by L-serine dehydratase: A4E84_27965, A4E84_39385.
- L-Serine <=> L-Cysteine. L-Serine + Hydrogen sulfide <=> L-Cysteine + H2O (R00891, EC 4.2.1.22). Catalysed by cystathionine beta-synthase: A4E84_16190.
- L-Serine <=> 5,10-Methylenetetrahydromethanopterin. L-Serine + 5,6,7,8-Tetrahydromethanopterin <=> 5,10-Methylenetetrahydromethanopterin + Glycine + H2O (R09099, EC 2.1.2.1). Catalysed by glycine hydroxymethyltransferase: A4E84_25030, A4E84_27390, A4E84_27970, A4E84_39345.
- D-Glycerate <=> 2-Hydroxy-3-oxopropanoate. D-Glycerate + NAD+ <=> 2-Hydroxy-3-oxopropanoate + NADH + H+ (R01745, EC 1.1.1.60). Catalysed by 2-hydroxy-3-oxopropionate reductase: A4E84_32070.
- D-Glycerate <=> 2-Hydroxy-3-oxopropanoate. D-Glycerate + NADP+ <=> 2-Hydroxy-3-oxopropanoate + NADPH + H+ (R01747, EC 1.1.1.60). Catalysed by 2-hydroxy-3-oxopropionate reductase: A4E84_32070.
- Chitin <=> N-Acetyl-D-glucosamine. Chitin + H2O <=> N-Acetyl-D-glucosamine + Chitin (R01206, EC 3.2.1.14). Catalysed by chitinase: A4E84_07045, A4E84_27450.
- Chitosan <=> D-Glucosaminide. Chitosan + H2O <=> D-Glucosaminide + Chitosan (R02833, EC 3.2.1.132). Catalysed by chitosanase: A4E84_01680, A4E84_10470.
- Chitin <=> Chitobiose. Chitin + H2O <=> Chitobiose + Chitin (R02334, EC 3.2.1.14). Catalysed by chitinase: A4E84_07045, A4E84_27450.
- Chitobiose <=> N-Acetyl-D-glucosamine. Chitobiose + H2O <=> 2 N-Acetyl-D-glucosamine (R00022, EC 3.2.1.52). Catalysed by beta-N-acetylhexosaminidase: A4E84_14555, A4E84_26870; hexosaminidase: A4E84_14685, A4E84_15480, A4E84_25150.
- Uroporphyrinogen I <=> Coproporphyrinogen I. Uroporphyrinogen I <=> Coproporphyrinogen I + 4 CO2 (R04972, EC 4.1.1.37). Catalysed by uroporphyrinogen decarboxylase: A4E84_30925.
- Protoporphyrin <=> Magnesium protoporphyrin. ATP + Protoporphyrin + Magnesium cation + H2O <=> ADP + Orthophosphate + Magnesium protoporphyrin + 2 H+ (R03877, EC 6.6.1.1). Catalysed by magnesium chelatase subunit D: A4E84_09335.
- Heme <=> Heme O. Heme + H2O + trans,trans-Farnesyl diphosphate <=> Heme O + Diphosphate (R07411, EC 2.5.1.141). Catalysed by heme o synthase: A4E84_09810.
- Heme O <=> Heme A. Heme O + H2O + 2 Acceptor <=> Heme A + 2 Reduced acceptor (R07412, EC 1.17.99.9). Catalysed by heme a synthase: A4E84_09795.
- Heme <=> Biliverdin. Heme + 6 Reduced ferredoxin + 3 Oxygen + 6 H+ <=> Biliverdin + Fe2+ + CO + 6 Oxidized ferredoxin + 3 H2O (R11579, EC 1.14.15.20). Catalysed by heme oxygenase (biliverdin-producing, ferredoxin): A4E84_11710.
- Hydroxyproline <=> L-1-Pyrroline-3-hydroxy-5-carboxylate. Hydroxyproline + NAD+ <=> L-1-Pyrroline-3-hydroxy-5-carboxylate + NADH + H+ (R03291, EC 1.5.1.2). Catalysed by pyrroline-5-carboxylate reductase: A4E84_22985.
- Hydroxyproline <=> L-1-Pyrroline-3-hydroxy-5-carboxylate. Hydroxyproline + NADP+ <=> L-1-Pyrroline-3-hydroxy-5-carboxylate + NADPH + H+ (R03293, EC 1.5.1.2). Catalysed by pyrroline-5-carboxylate reductase: A4E84_22985.
- L-Proline <=> D-Proline (R01255, EC 5.1.1.4). Catalysed by proline racemase: A4E84_34310.
- alpha-D-Ribose 1-phosphate <=> D-Ribose 5-phosphate (R01057, EC 5.4.2.2). Catalysed by phosphoglucomutase: A4E84_01600.
- UMP <=> UTP. UTP + H2O <=> UMP + Diphosphate (R00662, EC 3.6.1.-). Catalysed by nucleoside triphosphate pyrophosphatase: A4E84_25430.
- UMP <=> Uridine. UMP + H2O <=> Uridine + Orthophosphate (R00963, EC 3.1.3.5). Catalysed by 5'-nucleotidase: A4E84_00240, A4E84_18675; 5'-nucleotidase: A4E84_15015.
- UMP <=> Uracil. UMP + Diphosphate <=> Uracil + 5-Phospho-alpha-D-ribose 1-diphosphate (R00966, EC 2.4.2.9). Catalysed by uracil phosphoribosyltransferase: A4E84_19360; pyrimidine operon attenuation protein / uracil phosphoribosyltransferase: A4E84_07290.
- UMP <=> Uridine. UTP + Uridine <=> UDP + UMP (R00967). Catalysed by uridine kinase: A4E84_25365.
- UMP <=> Uridine. GTP + Uridine <=> GDP + UMP (R00968, EC 2.7.1.48). Catalysed by uridine kinase: A4E84_25365.
- UMP <=> Uridine. ITP + Uridine <=> IDP + UMP (R00970). Catalysed by uridine kinase: A4E84_25365.
- UMP <=> Uridine. dGTP + Uridine <=> dGDP + UMP (R01880). Catalysed by uridine kinase: A4E84_25365.
- UMP <=> Uridine. dTTP + Uridine <=> dTDP + UMP (R02097). Catalysed by uridine kinase: A4E84_25365.
- UMP <=> Uridine. dCTP + Uridine <=> dCDP + UMP (R02327). Catalysed by uridine kinase: A4E84_25365.
- UMP <=> Uridine. dUTP + Uridine <=> dUDP + UMP (R02332). Catalysed by uridine kinase: A4E84_25365.
- Thiamin diphosphate <=> Thiamin monophosphate. Thiamin diphosphate + H2O <=> Thiamin monophosphate + Orthophosphate (R00615, EC 3.6.1.-). Catalysed by ribosome biogenesis GTPase / thiamine phosphate phosphatase: A4E84_26755, A4E84_31710.
- Thiamin diphosphate <=> Thiamin triphosphate. Thiamin diphosphate + ADP <=> Thiamin triphosphate + AMP (R11319, EC 2.7.4.3). Catalysed by adenylate kinase: A4E84_24365.
- 1-Phosphatidyl-D-myo-inositol <=> Inositol 1-phosphate. 1-Phosphatidyl-D-myo-inositol + H2O <=> Inositol 1-phosphate + 1,2-Diacyl-sn-glycerol (R03332, EC 3.1.4.3). Catalysed by phospholipase C: A4E84_32480, A4E84_34395.
- Inositol 1-phosphate <=> myo-Inositol. Inositol 1-phosphate + H2O <=> myo-Inositol + Orthophosphate (R01185, EC 3.1.3.25). Catalysed by myo-inositol-1(or 4)-monophosphatase: A4E84_23120, A4E84_30090.
- myo-Inositol <=> 2,4,6/3,5-Pentahydroxycyclohexanone. myo-Inositol + NAD+ <=> 2,4,6/3,5-Pentahydroxycyclohexanone + NADH + H+ (R01183, EC 1.1.1.18). Catalysed by myo-inositol 2-dehydrogenase / D-chiro-inositol 1-dehydrogenase: A4E84_00665, A4E84_05360, A4E84_32425, A4E84_35170, A4E84_35185.
- 2,4,6/3,5-Pentahydroxycyclohexanone <=> 3D-3,5/4-Trihydroxycyclohexane-1,2-dione. 2,4,6/3,5-Pentahydroxycyclohexanone <=> 3D-3,5/4-Trihydroxycyclohexane-1,2-dione + H2O (R02782, EC 4.2.1.44). Catalysed by inosose dehydratase: A4E84_35165.
- 3D-3,5/4-Trihydroxycyclohexane-1,2-dione <=> 5-Deoxy-D-glucuronate. 3D-3,5/4-Trihydroxycyclohexane-1,2-dione + H2O <=> 5-Deoxy-D-glucuronate (R08603, EC 3.7.1.22). Catalysed by 3D-(3,5/4)-trihydroxycyclohexane-1,2-dione acylhydrolase (decyclizing): A4E84_14390, A4E84_35130.
- 5-Deoxy-D-glucuronate <=> 2-Deoxy-5-keto-D-gluconic acid (R08503, EC 5.3.1.30). Catalysed by 5-deoxy-glucuronate isomerase: A4E84_35135.
- 1-Phosphatidyl-D-myo-inositol <=> Phosphatidyl-myo-inositol monomannoside. GDP-D-mannose + 1-Phosphatidyl-D-myo-inositol <=> GDP + Phosphatidyl-myo-inositol monomannoside (R12038, EC 2.4.1.345). Catalysed by phosphatidyl-myo-inositol alpha-mannosyltransferase: A4E84_07485.
- Triacylated phosphatidyl-myo-inositol monomannoside <=> Triacylated phosphatidyl-myo-inositol dimannoside. GDP-D-mannose + Triacylated phosphatidyl-myo-inositol monomannoside <=> GDP + Triacylated phosphatidyl-myo-inositol dimannoside (R12041, EC 2.4.1.346). Catalysed by phosphatidyl-myo-inositol dimannoside synthase: A4E84_11010.
- Triacylated phosphatidyl-myo-inositol dimannoside <=> Triacylated phosphatidyl-myo-inositol trimannoside. GDP-D-mannose + Triacylated phosphatidyl-myo-inositol dimannoside <=> GDP + Triacylated phosphatidyl-myo-inositol trimannoside (R11994, EC 2.4.1.-). Catalysed by alpha-1,6-mannosyltransferase: A4E84_06960.
- Phosphatidyl-myo-inositol monomannoside <=> Phosphatidyl-myo-inositol dimannoside. GDP-D-mannose + Phosphatidyl-myo-inositol monomannoside <=> GDP + Phosphatidyl-myo-inositol dimannoside (R12040, EC 2.4.1.346). Catalysed by phosphatidyl-myo-inositol dimannoside synthase: A4E84_11010.
- Menaquinone <=> Menaquinol. Menaquinone + H+ + NADH <=> Menaquinol + NAD+ (R02964, EC 1.6.5.2). Catalysed by NAD(P)H dehydrogenase (quinone): A4E84_23915.
- 4-Hydroxybenzoate <=> 4-Hydroxybenzaldehyde. 4-Hydroxybenzaldehyde + NAD+ + H2O <=> 4-Hydroxybenzoate + NADH + H+ (R01293, EC 1.2.1.28). Catalysed by benzaldehyde dehydrogenase (NAD): A4E84_01385, A4E84_36200.
- 4-Hydroxybenzoate <=> 3,4-Dihydroxybenzoate. 4-Hydroxybenzoate + Oxygen + NADPH + H+ <=> 3,4-Dihydroxybenzoate + NADP+ + H2O (R01298, EC 1.14.13.2). Catalysed by p-hydroxybenzoate 3-monooxygenase: A4E84_06360, A4E84_16225.
- 2-Polyprenyl-6-methoxy-1,4-benzoquinone <=> 2-Polyprenyl-3-methyl-6-methoxy-1,4-benzoquinone. 2-Polyprenyl-6-methoxy-1,4-benzoquinone + S-Adenosyl-L-methionine <=> 2-Polyprenyl-3-methyl-6-methoxy-1,4-benzoquinone + S-Adenosyl-L-homocysteine (R08774). Catalysed by demethylmenaquinone methyltransferase / 2-methoxy-6-polyprenyl-1,4-benzoquinol methylase: A4E84_23675.
- Links Ubiquinol and Ubiquinone. 2 Ubiquinol + Oxygen + 4 H+ <=> 2 Ubiquinone + 2 H2O + 4 H+ (R11325, EC 7.1.1.7). Catalysed by cytochrome bd ubiquinol oxidase subunit I: A4E84_19790; cytochrome bd ubiquinol oxidase subunit II: A4E84_19785.
- L-Homocysteine <=> L-Methionine. S-Methyl-L-methionine + L-Homocysteine <=> 2 L-Methionine (R11063, EC 2.1.1.10). Catalysed by homocysteine S-methyltransferase: A4E84_31550.
- meso-2,6-Diaminoheptanedioate <=> UDP-N-acetylmuramoyl-L-alanyl-gamma-D-glutamyl-meso-2,6-diaminopimelate. ATP + UDP-N-acetylmuramoyl-L-alanyl-D-glutamate + meso-2,6-Diaminoheptanedioate <=> ADP + Orthophosphate + UDP-N-acetylmuramoyl-L-alanyl-gamma-D-glutamyl-meso-2,6-diaminopimelate (R02788, EC 6.3.2.13). Catalysed by UDP-N-acetylmuramoyl-L-alanyl-D-glutamate--2,6-diaminopimelate ligase: A4E84_10785.
- UDP-N-acetylmuramoyl-L-alanyl-gamma-D-glutamyl-meso-2,6-diaminopimelate <=> UDP-N-acetylmuramoyl-L-alanyl-D-glutamyl-6-carboxy-L-lysyl-D-alanyl-D-alanine. ATP + UDP-N-acetylmuramoyl-L-alanyl-gamma-D-glutamyl-meso-2,6-diaminopimelate + D-Alanyl-D-alanine <=> ADP + Orthophosphate + UDP-N-acetylmuramoyl-L-alanyl-D-glutamyl-6-carboxy-L-lysyl-D-alanyl-D-alanine (R04617, EC 6.3.2.10). Catalysed by UDP-N-acetylmuramoyl-tripeptide--D-alanyl-D-alanine ligase: A4E84_10780.
- UDP-N-acetylmuramoyl-L-alanyl-D-glutamyl-6-carboxy-L-lysyl-D-alanyl-D-alanine <=> Undecaprenyl-diphospho-N-acetylmuramoyl-L-alanyl-D-glutamyl-meso-2,6-diaminopimeloyl-D-alanyl-D-alanine. UDP-N-acetylmuramoyl-L-alanyl-D-glutamyl-6-carboxy-L-lysyl-D-alanyl-D-alanine + di-trans,poly-cis-Undecaprenyl phosphate <=> UMP + Undecaprenyl-diphospho-N-acetylmuramoyl-L-alanyl-D-glutamyl-meso-2,6-diaminopimeloyl-D-alanyl-D-alanine (R05630, EC 2.7.8.13). Catalysed by phospho-N-acetylmuramoyl-pentapeptide-transferase: A4E84_10775.
- Undecaprenyl-diphospho-N-acetylmuramoyl-L-alanyl-D-glutamyl-meso-2,6-diaminopimeloyl-D-alanyl-D-alanine <=> Undecaprenyl-diphospho-N-acetylmuramoyl-(N-acetylglucosamine)-L-alanyl-D-glutamyl-meso-2,6-diaminopimeloyl-D-alanyl-D-alanine. Undecaprenyl-diphospho-N-acetylmuramoyl-L-alanyl-D-glutamyl-meso-2,6-diaminopimeloyl-D-alanyl-D-alanine + UDP-N-acetyl-alpha-D-glucosamine <=> Undecaprenyl-diphospho-N-acetylmuramoyl-(N-acetylglucosamine)-L-alanyl-D-glutamyl-meso-2,6-diaminopimeloyl-D-alanyl-D-alanine + UDP (R05032, EC 2.4.1.227). Catalysed by UDP-N-acetylglucosamine--N-acetylmuramyl-(pentapeptide) pyrophosphoryl-undecaprenol N-acetylglucosamine transferase: A4E84_10760.
- Sucrose <=> D-Glucose + D-Fructose. Sucrose + H2O <=> D-Fructose + D-Glucose (R00801, EC 3.2.1.20). Catalysed by alpha-glucosidase: A4E84_02960, A4E84_06845, A4E84_09860, A4E84_11520, A4E84_21015, A4E84_31870.
- UDP-glucose <=> alpha,alpha'-Trehalose 6-phosphate. UDP-glucose + alpha-D-Glucose 6-phosphate <=> UDP + alpha,alpha'-Trehalose 6-phosphate (R02737, EC 2.4.1.15). Catalysed by trehalose 6-phosphate synthase: A4E84_18060.
- alpha,alpha'-Trehalose 6-phosphate <=> alpha,alpha-Trehalose. alpha,alpha'-Trehalose 6-phosphate + H2O <=> alpha,alpha-Trehalose + Orthophosphate (R02778, EC 3.1.3.12). Catalysed by trehalose 6-phosphate phosphatase: A4E84_18065.
- Cellulose <=> Cellobiose. Cellulose + H2O <=> Cellulose + Cellobiose (R02886, EC 3.2.1.91). Catalysed by cellulose 1,4-beta-cellobiosidase: A4E84_33660.
- Cellobiose <=> D-Glucose. Cellobiose + H2O <=> 2 D-Glucose (R00306, EC 3.2.1.21). Catalysed by beta-glucosidase: A4E84_12475, A4E84_29020; beta-glucosidase: A4E84_13255, A4E84_14770, A4E84_32965, A4E84_38660.
- Cellulose <=> Cellodextrin. Cellulose + H2O <=> Cellulose + Cellodextrin (R11307, EC 3.2.1.4). Catalysed by endoglucanase: A4E84_03405, A4E84_04105, A4E84_07140, A4E84_15000, A4E84_17785, A4E84_27615, A4E84_37755.
- Cellodextrin <=> Cellobiose. Cellodextrin + (n-2) H2O <=> (n-2) D-Glucose + Cellobiose (R02887, EC 3.2.1.21). Catalysed by beta-glucosidase: A4E84_12475, A4E84_29020; beta-glucosidase: A4E84_13255, A4E84_14770, A4E84_32965, A4E84_38660.
- Cellodextrin <=> Cellobiose (R11308, EC 3.2.1.4, 3.2.1.91). Catalysed by endoglucanase: A4E84_03405, A4E84_04105, A4E84_07140, A4E84_15000, A4E84_17785, A4E84_27615, A4E84_37755; cellulose 1,4-beta-cellobiosidase: A4E84_33660.
- beta-D-Glucoside <=> D-Glucose. beta-D-Glucoside + H2O <=> D-Glucose + ROH (R03527, EC 3.2.1.21). Catalysed by beta-glucosidase: A4E84_12475, A4E84_29020; beta-glucosidase: A4E84_13255, A4E84_14770, A4E84_32965, A4E84_38660.
- D-Glucuronolactone <=> D-Glucarate. D-Glucuronolactone + NAD+ + 2 H2O <=> D-Glucarate + NADH + H+ (R02957, EC 1.2.1.3). Catalysed by aldehyde dehydrogenase (NAD+): A4E84_03710, A4E84_08555, A4E84_12050, A4E84_22605, A4E84_25380, A4E84_35915, A4E84_39590.
- D-Glucarate <=> 5-Dehydro-4-deoxy-D-glucarate. D-Glucarate <=> 5-Dehydro-4-deoxy-D-glucarate + H2O (R02752, EC 4.2.1.40). Catalysed by glucarate dehydratase: A4E84_05325, A4E84_13315.
- 5-Dehydro-4-deoxy-D-glucarate <=> 2,5-Dioxopentanoate. 5-Dehydro-4-deoxy-D-glucarate <=> 2,5-Dioxopentanoate + H2O + CO2 (R02279, EC 4.2.1.41). Catalysed by 5-dehydro-4-deoxyglucarate dehydratase: A4E84_05320, A4E84_09615, A4E84_13320.
- D-Glucarate <=> 2-Dehydro-3-deoxy-D-glucarate. D-Glucarate <=> 2-Dehydro-3-deoxy-D-glucarate + H2O (R08056, EC 4.2.1.40). Catalysed by glucarate dehydratase: A4E84_05325, A4E84_13315.
- L-Xylulose <=> L-Xylulose 1-phosphate. ATP + L-Xylulose <=> ADP + L-Xylulose 1-phosphate (R01902, EC 2.7.1.5). Catalysed by rhamnulokinase: A4E84_37420.
- O-Succinyl-L-homoserine <=> 2-Oxobutanoate. O-Succinyl-L-homoserine + H2O <=> 2-Oxobutanoate + Succinate + Ammonia (R00999, EC 2.5.1.48). Catalysed by cystathionine gamma-synthase: A4E84_25540.
- O-Succinyl-L-homoserine <=> L-Homocysteine. O-Succinyl-L-homoserine + Hydrogen sulfide <=> L-Homocysteine + Succinate (R01288, EC 2.5.1.48). Catalysed by cystathionine gamma-synthase: A4E84_25540.
- Indole-3-acetaldehyde <=> Indole-3-acetate. Indole-3-acetaldehyde + NAD+ + H2O <=> Indole-3-acetate + NADH + H+ (R02678, EC 1.2.1.3). Catalysed by aldehyde dehydrogenase (NAD+): A4E84_03710, A4E84_08555, A4E84_12050, A4E84_22605, A4E84_25380, A4E84_35915, A4E84_39590.
- (Indol-3-yl)acetamide <=> Indole-3-acetate. (Indol-3-yl)acetamide + H2O <=> Indole-3-acetate + Ammonia (R03096, EC 3.5.1.4). Catalysed by amidase: A4E84_23865, A4E84_35600, A4E84_35890.
- 3-Oxoadipate <=> 2-Maleylacetate. 3-Oxoadipate + NAD+ <=> 2-Maleylacetate + NADH + H+ (R02988, EC 1.3.1.32). Catalysed by maleylacetate reductase: A4E84_33890.
- 3-Oxoadipate <=> 2-Maleylacetate. 3-Oxoadipate + NADP+ <=> 2-Maleylacetate + NADPH + H+ (R02989, EC 1.3.1.32). Catalysed by maleylacetate reductase: A4E84_33890.
- 3,4-Dihydroxyphenylacetaldehyde <=> 3,4-Dihydroxyphenylacetate. 3,4-Dihydroxyphenylacetaldehyde + NAD+ + H2O <=> 3,4-Dihydroxyphenylacetate + NADH + H+ (R03300, EC 1.2.1.39). Catalysed by phenylacetaldehyde dehydrogenase: A4E84_37605.
- L-Formylkynurenine <=> Formylanthranilate. L-Formylkynurenine + H2O <=> Formylanthranilate + L-Alanine (R03936, EC 3.7.1.3). Catalysed by kynureninase: A4E84_21825.
- Anthranilate <=> L-Kynurenine. L-Kynurenine + H2O <=> Anthranilate + L-Alanine (R00987, EC 3.7.1.3). Catalysed by kynureninase: A4E84_21825.
- 3-Hydroxyanthranilate <=> Cinnavalininate. 2 3-Hydroxyanthranilate + 4 Oxygen <=> Cinnavalininate + 2 Superoxide + 2 Hydrogen peroxide + 2 H+ (R02670, EC 1.11.1.21, 1.11.1.6). Catalysed by catalase: A4E84_01910, A4E84_26710, A4E84_32065, A4E84_39490; catalase-peroxidase: A4E84_38730.
- Nicotinate D-ribonucleotide <=> Nicotinate. Nicotinate D-ribonucleotide + Diphosphate + ADP + Orthophosphate <=> Nicotinate + 5-Phospho-alpha-D-ribose 1-diphosphate + ATP + H2O + H+ (R01724, EC 6.3.4.21). Catalysed by nicotinate phosphoribosyltransferase: A4E84_03095, A4E84_15340.
- Nicotinate <=> Nicotinamide. Nicotinamide + H2O <=> Nicotinate + Ammonia (R01268, EC 3.5.1.19). Catalysed by nicotinamidase/pyrazinamidase: A4E84_15345.
- Nicotinate D-ribonucleotide <=> Deamino-NAD+. Deamino-NAD+ + H2O <=> AMP + Nicotinate D-ribonucleotide (R03004, EC 3.6.1.22). Catalysed by NAD+ diphosphatase: A4E84_26595.
- Nicotinate D-ribonucleotide <=> Nicotinate D-ribonucleoside. Nicotinate D-ribonucleotide + H2O <=> Nicotinate D-ribonucleoside + Orthophosphate (R03346, EC 3.1.3.5). Catalysed by 5'-nucleotidase: A4E84_00240, A4E84_18675; 5'-nucleotidase: A4E84_15015.
- Nicotinate D-ribonucleoside <=> Nicotinate. Nicotinate D-ribonucleoside + Orthophosphate <=> Nicotinate + alpha-D-Ribose 1-phosphate + H+ (R02295, EC 2.4.2.1). Catalysed by purine-nucleoside phosphorylase: A4E84_25400.
- NAD+ <=> NADP+. ATP + NAD+ <=> ADP + NADP+ (R00104, EC 2.7.1.23). Catalysed by NAD+ kinase: ppnK (A4E84_08965).
- NAD+ <=> NADP+. NADPH + NAD+ + H+ <=> NADP+ + NADH + H+ (R13176, EC 7.1.1.1). Catalysed by proton-translocating NAD(P)+ transhydrogenase subunit alpha: A4E84_31890; proton-translocating NAD(P)+ transhydrogenase subunit beta: pntB (A4E84_31895).
- dGDP <=> dGTP. dGTP + Pyruvate <=> dGDP + Phosphoenolpyruvate (R01858, EC 2.7.1.40). Catalysed by pyruvate kinase: A4E84_10390, A4E84_27665.
- dGDP <=> dGMP. ATP + dGMP <=> ADP + dGDP (R02090, EC 2.7.4.8). Catalysed by guanylate kinase: A4E84_07245.
- dCDP <=> dCMP. ATP + dCMP <=> ADP + dCDP (R01665, EC 2.7.4.25). Catalysed by CMP/dCMP kinase: A4E84_08865.
- Links Enzyme N6-(lipoyl)lysine + 4-Methyl-2-oxopentanoate and [Dihydrolipoyllysine-residue (2-methylpropanoyl)transferase] S-(3-methylbutanoyl)dihydrolipoyllysine. 4-Methyl-2-oxopentanoate + Enzyme N6-(lipoyl)lysine <=> [Dihydrolipoyllysine-residue (2-methylpropanoyl)transferase] S-(3-methylbutanoyl)dihydrolipoyllysine + CO2 (R01702, EC 1.2.4.4). Catalysed by 2-oxoisovalerate dehydrogenase E1 component subunit alpha: A4E84_20690, A4E84_20755; 2-oxoisovalerate dehydrogenase E1 component subunit beta: A4E84_20695, A4E84_20760.
- 1,4-beta-D-Mannan <=> D-Mannose. 1,4-beta-D-Mannan + (n-1) H2O <=> n D-Mannose (R01332, EC 3.2.1.78). Catalysed by mannan endo-1,4-beta-mannosidase: A4E84_04775.
- L-Alanine <=> Pyruvate. L-Alanine + NAD+ + H2O <=> Pyruvate + Ammonia + NADH + H+ (R00396, EC 1.4.1.1). Catalysed by alanine dehydrogenase: A4E84_08920.
- L-Alanine <=> D-Alanine (R00401, EC 5.1.1.1). Catalysed by alanine racemase: A4E84_24490.
- Formate <=> CO2. Formate + NAD+ <=> H+ + CO2 + NADH (R00519, EC 1.17.1.9). Catalysed by formate dehydrogenase subunit gamma: A4E84_08405.
- Formyl-CoA + Oxalate <=> Oxalyl-CoA + Formate. Formyl-CoA + Oxalate <=> Formate + Oxalyl-CoA (R07290, EC 2.8.3.16). Catalysed by formyl-CoA transferase: A4E84_33840.
- L-Citrulline <=> L-Arginine. L-Arginine + H2O <=> L-Citrulline + Ammonia (R00552, EC 3.5.3.6). Catalysed by arginine deiminase: A4E84_30540.
- 4-Guanidinobutanamide <=> 4-Guanidinobutanoate. 4-Guanidinobutanamide + H2O <=> 4-Guanidinobutanoate + Ammonia (R03180, EC 3.5.1.4). Catalysed by amidase: A4E84_23865, A4E84_35600, A4E84_35890.
